Cardiolipin Biosynthesis CL(15:0/17:0/18:2(9Z,11Z)/22:0) (SMP0204956, PW206649)

Organism: Homo sapiens
Category: Metabolite Pathway / Metabolic

Summary
Cardiolipin (CL) is an important component of the inner mitochondrial membrane where it constitutes about 20% of the total lipid composition. It is essential for the optimal function of numerous enzymes that are involved in mitochondrial energy metabolism (Wikipedia). Cardiolipin biosynthesis occurs mainly in the mitochondria, but there also exists an alternative synthesis route for CDP-diacylglycerol that takes place in the endoplasmic reticulum. This second route may supplement this pathway. All membrane-localized enzymes are coloured dark green in the image. First, dihydroxyacetone phosphate (or glycerone phosphate) from glycolysis is used by the cytosolic enzyme glycerol-3-phosphate dehydrogenase [NAD(+)] to synthesize sn-glycerol 3-phosphate. Second, the mitochondrial outer membrane enzyme glycerol-3-phosphate acyltransferase esterifies an acyl-group to the sn-1 position of sn-glycerol 3-phosphate to form 1-acyl-sn-glycerol 3-phosphate (lysophosphatidic acid or LPA). Third, the enzyme 1-acyl-sn-glycerol-3-phosphate acyltransferase converts LPA into phosphatidic acid (PA or 1,2-diacyl-sn-glycerol 3-phosphate) by esterifying an acyl-group to the sn-2 position of the glycerol backbone. PA is then transferred to the inner mitochondrial membrane to continue cardiolipin synthesis. Fourth, magnesium-dependent phosphatidate cytidylyltransferase catalyzes the conversion of PA into CDP-diacylglycerol. Fifth, CDP-diacylglycerol--glycerol-3-phosphate 3-phosphatidyltransferase synthesizes phosphatidylglycerophosphate (PGP). Sixth, phosphatidylglycerophosphatase and protein-tyrosine phosphatase dephosphorylates PGP to form phosphatidylglycerol (PG). Last, cardiolipin synthase catalyzes the synthesis of cardiolipin by transferring a phosphatidyl group from a second CDP-diacylglycerol to PG. It requires a divalent metal cation cofactor.

Reactions among these elements
1. Dihydroxyacetone phosphate + NADH => Glycerol 3-phosphate + NAD; catalysed by Glycerol-3-phosphate dehydrogenase [NAD(+)], cytoplasmic (GPD1)
2. Pentadecanoyl-CoA + Glycerol 3-phosphate => Coenzyme A + LysoPA(15:0/0:0); catalysed by Glycerol-3-phosphate acyltransferase (GPAM), glycerol-3-phosphate acyltransferase

Proteins
Glycerol-3-phosphate dehydrogenase [NAD(+)], cytoplasmic (GPD1, P21695); 1-Acyl-sn-glycerol-3-phosphate acyltransferase epsilon (AGPAT5, Q9NUQ2); Phosphatidate cytidylyltransferase 2 (CDS2, O95674); CDP-diacylglycerol--glycerol-3-phosphate 3-phosphatidyltransferase, mitochondrial (PGS1, Q32NB8); Phosphatidylglycerophosphatase and protein-tyrosine phosphatase 1 (PTPMT1, Q8WUK0); Glycerol-3-phosphate acyltransferase

Genes in the diagram
GPAM

Metabolites
Coenzyme A; Cytidine monophosphate; Cytidine triphosphate; Dihydroxyacetone phosphate; Glycerol 3-phosphate; Heptadecanoyl-CoA; Hydrogen Ion; LysoPA(15:0/0:0); NAD; NADH; Pentadecanoyl-CoA; PG(16:0/16:0); Phosphate; Pyrophosphate; Water

References
PMID 16678169, PMID 21173190, PMID 22409430, PMID 16460752, PMID 24549054, PMID 7772607, PMID 14702039, PMID 17974005